A KEGG organism pathway
Organism: Pseudophryne corroboree (corroboree frog) (Eukaryotes > Animals > Amphibians > Anura)
Derived from the reference map by orthology, which does not show that the pathway is active here.

## Reaction sequence 1
1. Oxaloacetate + Acetyl-CoA => Citrate. Citrate + CoA <=> Acetyl-CoA + H2O + Oxaloacetate (R00351, EC 2.3.3.1). Catalysed by citrate synthase: CS (135013718).
2. Citrate => Isocitrate. Citrate <=> cis-Aconitate + H2O (R01325, EC 4.2.1.3). Catalysed by aconitate hydratase: ACO1 (134899769), ACO2 (134958103). Then: Isocitrate <=> cis-Aconitate + H2O (R01900, EC 4.2.1.3). Catalysed by aconitate hydratase: ACO1, ACO2. Alternatively: Citrate <=> Isocitrate (R01324, EC 4.2.1.3). Catalysed by aconitate hydratase: ACO1, ACO2.
3. Isocitrate => 2-Oxoglutarate. Isocitrate + NADP+ <=> Oxalosuccinate + NADPH + H+ (R01899, EC 1.1.1.42). Catalysed by isocitrate dehydrogenase: IDH2 (134931937), IDH1 (134944137). Then: Oxalosuccinate <=> 2-Oxoglutarate + CO2 (R00268, EC 1.1.1.42). Catalysed by isocitrate dehydrogenase: IDH2, IDH1. Alternatively: Isocitrate + NADP+ <=> 2-Oxoglutarate + CO2 + NADPH + H+ (R00267, EC 1.1.1.42). Catalysed by isocitrate dehydrogenase: IDH2, IDH1. Alternatively: Isocitrate + NAD+ <=> 2-Oxoglutarate + CO2 + NADH + H+ (R00709, EC 1.1.1.41). Catalysed by isocitrate dehydrogenase (NAD+): IDH3B (134931764), IDH3A (134932270), IDH3G (134948629).

## Reaction sequence 2 (genes listed for only part of it)
1. D-Fructose 6-phosphate + D-Glyceraldehyde 3-phosphate <=> D-Erythrose 4-phosphate + D-Xylulose 5-phosphate (R01067, EC 2.2.1.1). Catalysed by transketolase: TKTL1 (134948426), TKT (134958299).
2. D-Erythrose 4-phosphate + D-Fructose 6-phosphate <=> Sedoheptulose 7-phosphate + D-Glyceraldehyde 3-phosphate. Sedoheptulose 7-phosphate + D-Glyceraldehyde 3-phosphate <=> D-Erythrose 4-phosphate + D-Fructose 6-phosphate (R08575, EC 2.2.1.2). Catalysed by transaldolase: TALDO1 (134969077).
3. Sedoheptulose 7-phosphate + D-Glyceraldehyde 3-phosphate <=> D-Ribose 5-phosphate + D-Xylulose 5-phosphate (R01641, EC 2.2.1.1). Catalysed by transketolase: TKTL1, TKT.
4. D-Xylulose 5-phosphate <=> D-Ribulose 5-phosphate. Reaction R01529. No gene is listed for this step.
5. D-Ribulose 5-phosphate <=> D-Ribose 5-phosphate. D-Ribose 5-phosphate <=> D-Ribulose 5-phosphate (R01056, EC 5.3.1.6). Catalysed by ribose 5-phosphate isomerase A: RPIA (134929538).

## Reaction sequence 3
1. L-Glutamate => L-Glutamyl 5-phosphate. ATP + L-Glutamate <=> ADP + L-Glutamyl 5-phosphate (R00239, EC 2.7.2.11). Catalysed by delta-1-pyrroline-5-carboxylate synthetase: ALDH18A1 (135056730).
2. L-Glutamyl 5-phosphate => L-Glutamate 5-semialdehyde. L-Glutamate 5-semialdehyde + Orthophosphate + NADP+ <=> L-Glutamyl 5-phosphate + NADPH + H+ (R03313, EC 1.2.1.41). Catalysed by delta-1-pyrroline-5-carboxylate synthetase: ALDH18A1.
3. L-Glutamate 5-semialdehyde => (S)-1-Pyrroline-5-carboxylate. L-Glutamate 5-semialdehyde <=> (S)-1-Pyrroline-5-carboxylate + H2O (R03314). Non-enzymatic.
4. (S)-1-Pyrroline-5-carboxylate => L-Proline. L-Proline + NADP+ <=> (S)-1-Pyrroline-5-carboxylate + NADPH + H+ (R01251, EC 1.5.1.2). Catalysed by pyrroline-5-carboxylate reductase: PYCR1 (135056273).

## Reaction sequence 4
1. Carbamoyl phosphate + L-Ornithine => L-Citrulline. Carbamoyl phosphate + L-Ornithine <=> Orthophosphate + L-Citrulline (R01398, EC 2.1.3.3). Catalysed by ornithine carbamoyltransferase: OTC (135048703).
2. L-Citrulline + L-Aspartate => N-(L-Arginino)succinate. ATP + L-Citrulline + L-Aspartate <=> AMP + Diphosphate + N-(L-Arginino)succinate (R01954, EC 6.3.4.5). Catalysed by argininosuccinate synthase: ASS1 (134948622).
3. N-(L-Arginino)succinate => L-Arginine + Fumarate. N-(L-Arginino)succinate <=> Fumarate + L-Arginine (R01086, EC 4.3.2.1). Catalysed by argininosuccinate lyase: ASL (135029369).

## Reaction sequence 5 (genes listed for only part of it)
1. Glycerone phosphate <=> D-Glyceraldehyde 3-phosphate. D-Glyceraldehyde 3-phosphate <=> Glycerone phosphate (R01015, EC 5.3.1.1). Catalysed by triosephosphate isomerase (TIM): TPI1 (135056834).
2. D-Glyceraldehyde 3-phosphate <=> 3-Phospho-D-glyceroyl phosphate. D-Glyceraldehyde 3-phosphate + Orthophosphate + NAD+ <=> 3-Phospho-D-glyceroyl phosphate + NADH + H+ (R01061, EC 1.2.1.12). Catalysed by glyceraldehyde 3-phosphate dehydrogenase (phosphorylating): GAPDH (135056814).
3. 3-Phospho-D-glyceroyl phosphate <=> 3-Phospho-D-glycerate. ATP + 3-Phospho-D-glycerate <=> ADP + 3-Phospho-D-glyceroyl phosphate (R01512, EC 2.7.2.3). Catalysed by phosphoglycerate kinase: 134949004.
4. 3-Phospho-D-glycerate <=> 2-Phospho-D-glycerate. 2-Phospho-D-glycerate <=> 3-Phospho-D-glycerate (R01518, EC 5.4.2.11). Catalysed by 2,3-bisphosphoglycerate-dependent phosphoglycerate mutase: PGAM2 (134936729), PGAM1 (135056773).
5. 2-Phospho-D-glycerate <=> Phosphoenolpyruvate. Reaction R00658. No gene is listed for this step.
6. Phosphoenolpyruvate => Pyruvate. ATP + Pyruvate <=> ADP + Phosphoenolpyruvate (R00200, EC 2.7.1.40). Catalysed by pyruvate kinase: PKM (134932244).

## Reaction sequence 6 (genes listed for only part of it)
1. 3-Phospho-D-glycerate <=> 3-Phosphonooxypyruvate. Reaction R01513. No gene is listed for this step.
2. 3-Phosphonooxypyruvate <=> O-Phospho-L-serine. O-Phospho-L-serine + 2-Oxoglutarate <=> 3-Phosphonooxypyruvate + L-Glutamate (R04173, EC 2.6.1.52). Catalysed by phosphoserine aminotransferase: PSAT1 (134895318).
3. O-Phospho-L-serine => L-Serine. O-Phospho-L-serine + H2O <=> L-Serine + Orthophosphate (R00582, EC 3.1.3.3). Catalysed by phosphoserine phosphatase: PSPH (135028487).

## Further reactions
- 3-Methyl-2-oxobutanoic acid <=> L-Valine. L-Valine + 2-Oxoglutarate <=> 3-Methyl-2-oxobutanoic acid + L-Glutamate (R01214, EC 2.6.1.42). Catalysed by branched-chain amino acid aminotransferase: 134966230.
- (S)-3-Methyl-2-oxopentanoic acid <=> L-Isoleucine. L-Isoleucine + 2-Oxoglutarate <=> (S)-3-Methyl-2-oxopentanoic acid + L-Glutamate (R02199, EC 2.6.1.42). Catalysed by branched-chain amino acid aminotransferase: 134966230.
- L-Threonine => 2-Oxobutanoate. L-Threonine <=> 2-Oxobutanoate + Ammonia (R00996, EC 4.3.1.19). Catalysed by threonine dehydratase: 135055087; L-serine/L-threonine ammonia-lyase: SDS (134888265).
- L-Methionine => S-Adenosyl-L-methionine. Orthophosphate + Diphosphate + S-Adenosyl-L-methionine <=> ATP + L-Methionine + H2O (R00177, EC 2.5.1.6). Catalysed by S-adenosylmethionine synthetase: MAT2B (134933190), MAT2A (134936752), MAT1A (135055107).
- Ammonia => Carbamoyl phosphate. 2 ATP + Ammonia + CO2 + H2O <=> 2 ADP + Orthophosphate + Carbamoyl phosphate (R00149, EC 6.3.4.16). Catalysed by carbamoyl-phosphate synthase (ammonia): CPS1 (134944511).
- D-Fructose 6-phosphate <=> D-Fructose 1,6-bisphosphate. ATP + D-Fructose 6-phosphate <=> ADP + D-Fructose 1,6-bisphosphate (R00756, EC 2.7.1.11). Catalysed by 6-phosphofructokinase 1: PFKP (134927539), PFKL (134945079), 135009056.
- D-Fructose 1,6-bisphosphate <=> D-Glyceraldehyde 3-phosphate. D-Fructose 1,6-bisphosphate <=> Glycerone phosphate + D-Glyceraldehyde 3-phosphate (R01068, EC 4.1.2.13). Catalysed by fructose-bisphosphate aldolase, class I: ALDOA (134945790), ALDOC (135049943), 135054952.
- Phenylpyruvate => L-Phenylalanine. L-Phenylalanine + 2-Oxoglutarate <=> Phenylpyruvate + L-Glutamate (R00694, EC 2.6.1.1). Catalysed by aspartate aminotransferase, mitochondrial: GOT2 (134969717).
- 3-(4-Hydroxyphenyl)pyruvate => L-Tyrosine. L-Tyrosine + 2-Oxoglutarate <=> 3-(4-Hydroxyphenyl)pyruvate + L-Glutamate (R00734, EC 2.6.1.1). Catalysed by aspartate aminotransferase, mitochondrial: GOT2.
- L-Serine + L-Homocysteine => L-Cystathionine. L-Serine + L-Homocysteine <=> L-Cystathionine + H2O (R01290, EC 4.2.1.22). Catalysed by cystathionine beta-synthase: CBS (135050415).
- D-Ribose 5-phosphate => 5-Phospho-alpha-D-ribose 1-diphosphate. ATP + D-Ribose 5-phosphate <=> AMP + 5-Phospho-alpha-D-ribose 1-diphosphate (R01049, EC 2.7.6.1). Catalysed by ribose-phosphate pyrophosphokinase: PRPS1 (134948765), PRPS2 (135025117).
- Pyruvate => Oxaloacetate. ATP + Pyruvate + HCO3- <=> ADP + Orthophosphate + Oxaloacetate (R00344, EC 6.4.1.1). Catalysed by pyruvate carboxylase: PC (134969306).
- L-Aspartate <=> Oxaloacetate. L-Aspartate + 2-Oxoglutarate <=> Oxaloacetate + L-Glutamate (R00355, EC 2.6.1.1). Catalysed by aspartate aminotransferase, mitochondrial: GOT2.
- L-Aspartate => L-Asparagine. ATP + L-Aspartate + L-Glutamine + H2O <=> AMP + Diphosphate + L-Asparagine + L-Glutamate (R00578, EC 6.3.5.4). Catalysed by asparagine synthase (glutamine-hydrolysing): ASNS (134927198).
- L-Glutamate => L-Glutamine. ATP + L-Glutamate + Ammonia <=> ADP + Orthophosphate + L-Glutamine (R00253, EC 6.3.1.2). Catalysed by glutamine synthetase: GLUL (134957695).
- Glycine <=> L-Serine. 5,10-Methylenetetrahydrofolate + Glycine + H2O <=> Tetrahydrofolate + L-Serine (R00945, EC 2.1.2.1). Catalysed by glycine hydroxymethyltransferase: SHMT1 (134945573), SHMT2 (135010966).
- L-Serine => Pyruvate. L-Serine <=> Pyruvate + Ammonia (R00220, EC 4.3.1.17, 4.3.1.19). Catalysed by threonine dehydratase: 135055087; L-serine/L-threonine ammonia-lyase: SDS.
- (S)-1-Pyrroline-5-carboxylate => L-Proline. L-Proline + NAD+ <=> (S)-1-Pyrroline-5-carboxylate + NADH + H+ (R01248, EC 1.5.1.2). Catalysed by pyrroline-5-carboxylate reductase: PYCR1.
- L-Leucine <=> 4-Methyl-2-oxopentanoate. L-Leucine + 2-Oxoglutarate <=> 4-Methyl-2-oxopentanoate + L-Glutamate (R01090, EC 2.6.1.42). Catalysed by branched-chain amino acid aminotransferase: 134966230.

Name of this pathway: Biosynthesis of amino acids - Pseudophryne corroboree (corroboree frog)
KEGG pathway pcob01230
Class: Pathway map

This map presents a modular architecture of the biosynthesis pathways of twenty amino acids, which may be viewed as consisting of the core part and its extensions. The core part is the KEGG module for conversion of three-carbon compounds from glyceraldehyde-3P to pyruvate, together with the pathways around serine and glycine. This KEGG module is the most conserved one in the KEGG MODULE database and is found in almost all the completely sequenced genomes. The extensions are the pathways containing the reaction modules RM001, RM033, RM032, and RM002 for biosynthesis of branched-chain amino acids (left) and basic amino acids (bottom), and the pathways for biosynthesis of histidine and aromatic amino acids (top right). It is interesting to note that the so-called essential amino acids that cannot be synthesized in human and other organisms generally appear in these extensions. Furthermore, the bottom extension of basic amino acids appears to be most divergent containing multiple pathways for lysine biosynthesis and multiple gene sets for arginine biosynthesis.

## Modules complete in this genome
- Citrate cycle, first carbon oxidation, oxaloacetate => 2-oxoglutarate (M00010)
- PRPP biosynthesis, ribose-5P => PRPP (M00005)
- Pentose phosphate pathway, non-oxidative phase, fructose-6P => ribose-5P (M00007)
- Proline biosynthesis, glutamate => proline (M00015)
- Arginine biosynthesis, ornithine => arginine (M00844)
